2775506928_genes (wtscott31/megasphaera-mjr8396c-gem): D-glucosaminate degradation
Organism: an organism or community that the file does not name
3 reactions and 3 genes.

1. 2-dehydro-3-deoxy-D-galactonate-6-phosphate D-glyceraldehyde-3-phosphate-lyase (pyruvate-forming), EC 4.1.2.55, 4.1.2.14
   2-Dehydro-3-deoxy-D-galactonate 6-phosphate <-> Pyruvate + Glyceraldehyde3-phosphate  (cytosol)
   KEGG R01064; MetaNetX MNXR97220

2. 2-dehydro-3-deoxy-D-gluconate-6-phosphate D-glyceraldehyde-3-phosphate-lyase, EC 4.1.2.55, 4.1.2.14
   2-Keto-3-deoxy-6-phosphogluconate <-> Pyruvate + Glyceraldehyde3-phosphate  (cytosol)
   KEGG R05605; MetaNetX MNXR97897

3. D-4-Hydroxy-2-oxoglutarate glyoxylate-lyase, EC 4.1.1.112
   (2R)-2-hydroxy-4-oxopentanedioate <-> Pyruvate + Glyoxalate  (cytosol)
   Genes: 2776381754 or 2776382270 or 2776382307

Genes: 2776381754, 2776382270, 2776382307